Cardiolipin Biosynthesis CL(i-12:0/i-21:0/i-17:0/a-25:0) (SMP0054174, PW055082)

Organism: Homo sapiens
Category: Disease

Summary
Cardiolipin (CL) is an important component of the inner mitochondrial membrane where it constitutes about 20% of the total lipid composition. It is essential for the optimal function of numerous enzymes that are involved in mitochondrial energy metabolism. (Wikipedia) Cardiolipin biosynthesis occurs mainly in the mitochondria, but there also exists an alternative synthesis route for CDP-diacylglycerol that takes place in the endoplasmic reticulum. This second route may supplement this pathway. All membrane-localized enzymes are coloured dark green in the image. First, dihydroxyacetone phosphate (or glycerone phosphate) from glycolysis is used by the cytosolic enzyme glycerol-3-phosphate dehydrogenase [NAD(+)] to synthesize sn-glycerol 3-phosphate. Second, the mitochondrial outer membrane enzyme glycerol-3-phosphate acyltransferase esterifies an acyl-group to the sn-1 position of sn-glycerol 3-phosphate to form 1-acyl-sn-glycerol 3-phosphate (lysophosphatidic acid or LPA). Third, the enzyme 1-acyl-sn-glycerol-3-phosphate acyltransferase converts LPA into phosphatidic acid (PA or 1,2-diacyl-sn-glycerol 3-phosphate) by esterifying an acyl-group to the sn-2 position of the glycerol backbone. PA is then transferred to the inner mitochondrial membrane to continue cardiolipin synthesis. Fourth, magnesium-dependent phosphatidate cytidylyltransferase catalyzes the conversion of PA into CDP-diacylglycerol. Fifth, CDP-diacylglycerol--glycerol-3-phosphate 3-phosphatidyltransferase synthesizes phosphatidylglycerophosphate (PGP). Sixth, phosphatidylglycerophosphatase and protein-tyrosine phosphatase dephosphorylates PGP to form phosphatidylglycerol (PG). Last, cardiolipin synthase catalyzes the synthesis of cardiolipin by transferring a phosphatidyl group from a second CDP-diacylglycerol to PG. It requires a divalent metal cation cofactor. Newly synthesized cardiolipins undergo remodeling, a process carried out by the enzyme tafazzin. A mutated tafazzin gene disrupts this post-synthetic remodeling and causes Barth syndrome (BTHS), an X-linked human disease (PMID: 16973164). BTHS patients seem to lack acyl specificity and consequently, many potential cardiolipin species can exist (PMID: 16226238).

Reactions and transport
1. NADH + Dihydroxyacetone phosphate + Hydrogen Ion => NAD + Glycerol 3-phosphate; enzyme: Glycerol-3-phosphate dehydrogenase [NAD(+)], cytoplasmic (GPD1)
2. Isododecanoyl-CoA + Glycerol 3-phosphate => Coenzyme A + LPA(i-12:0/0:0); enzyme: Glycerol-3-phosphate acyltransferase 1, mitochondrial (GPAM)
3. LPA(i-12:0/0:0) + Isoheneicosanoyl-CoA => Coenzyme A + PA(i-12:0/i-21:0); enzyme: 1-acyl-sn-glycerol-3-phosphate acyltransferase epsilon (AGPAT5)
4. Cytidine triphosphate + PA(i-12:0/i-21:0) => CDP-DG(i-12:0/i-21:0) + Pyrophosphate; enzyme: Phosphatidate cytidylyltransferase 2 (CDS2); EC 2.7.7.41
5. CDP-DG(i-12:0/i-21:0) + Glycerol 3-phosphate => Cytidine monophosphate + PGP(i-12:0/i-21:0); enzyme: CDP-diacylglycerol--glycerol-3-phosphate 3-phosphatidyltransferase, mitochondrial (PGS1); EC 2.7.8.5
6. Water + PGP(i-12:0/i-21:0) => Phosphate + PG(i-12:0/i-21:0); enzyme: Phosphatidylglycerophosphatase and protein-tyrosine phosphatase 1 (PTPMT1)
7. CDP-DG(i-17:0/a-25:0) + PG(i-12:0/i-21:0) => Cytidine monophosphate + CL(i-12:0/i-21:0/i-17:0/a-25:0); enzyme: Cardiolipin synthase (CRLS1)

Linked pathways
Glycolysis via Dihydroxyacetone phosphate

Proteins
Phosphatidate cytidylyltransferase 2 (CDS2, O95674); Cardiolipin synthase (CRLS1, Q9UJA2); CDP-diacylglycerol--glycerol-3-phosphate 3-phosphatidyltransferase, mitochondrial (PGS1, Q32NB8); Glycerol-3-phosphate acyltransferase 1, mitochondrial (GPAM, Q9HCL2); Glycerol-3-phosphate dehydrogenase [NAD(+)], cytoplasmic (GPD1, P21695); Phosphatidylglycerophosphatase and protein-tyrosine phosphatase 1 (PTPMT1, Q8WUK0); 1-acyl-sn-glycerol-3-phosphate acyltransferase epsilon (AGPAT5, Q9NUQ2)

Metabolites
CDP-DG(i-12:0/i-21:0); CDP-DG(i-17:0/a-25:0); CL(i-12:0/i-21:0/i-17:0/a-25:0); Coenzyme A; Cytidine monophosphate; Cytidine triphosphate; Dihydroxyacetone phosphate; Glycerol 3-phosphate; Hydrogen Ion; Isododecanoyl-CoA; Isoheneicosanoyl-CoA; LPA(i-12:0/0:0); NAD; NADH; PA(i-12:0/i-21:0); PG(i-12:0/i-21:0); PGP(i-12:0/i-21:0); Phosphate; Pyrophosphate; Water

References
PMID 16678169, PMID 21173190, PMID 22409430, PMID 18238778, PMID 16460752, PMID 24549054, PMID 7772607, PMID 14702039, PMID 17974005